One subsystem of Path2Models BMID000000141358, a genome-scale metabolic model of Corynebacterium diphtheriae (strain HC03): 12 reactions and 11 genes.
The model assigns no subsystems; reactions are grouped by the KEGG pathway of their KEGG reaction, so a group may be only a fragment of its pathway. Arrows are two-way because the pipeline did not curate directions.

1. ATP:FMN adenylyltransferase, EC 2.7.7.2
   H(+) + ATP + flavin mononucleotide <=> diphosphate(3-) + FAD  (intracellular)
   Genes: CDHC03_1391 or MetaCyc_GH8A_1428_MONOMER
   KEGG R00161

2. GTP 7,8-8,9-dihydrolase (diphosphate-forming), EC 3.5.4.25
   3 H2O + GTP <=> 2 H(+) + diphosphate(3-) + formate + 2,5-diamino-4-hydroxy-6-(5-phosphonatoribosylamino)pyrimidine(3-)  (intracellular)
   Genes: CDHC03_1220 or MetaCyc_GH8A_1255_MONOMER
   KEGG R00425

3. 2,5-Diamino-6-hydroxy-4-(5-phosphoribosylamino)-pyrimidine 2-aminohydrolase, EC 3.5.4.26
   H(+) + H2O + 2,5-diamino-4-hydroxy-6-(5-phosphonatoribosylamino)pyrimidine(3-) <=> NH4(+) + 5-amino-6-(5-phospho-D-ribosylamino)uracil  (intracellular)
   Genes: CDHC03_1222 or MetaCyc_GH8A_1257_MONOMER
   KEGG R03459

4. 5-amino-6-(5-phosphoribitylamino)uracil:NADP+ 1'-oxidoreductase, EC 1.1.1.193
   H(+) + 5-amino-6-(5-phospho-D-ribosylamino)uracil + NADPH <=> 5-amino-6-(5-phospho-D-ribitylamino)uracil + NADP(+)  (intracellular)
   Genes: CDHC03_1222 or MetaCyc_GH8A_1257_MONOMER
   KEGG R03458

5. R07280, EC 3.1.3.-
   5-amino-6-(D-ribitylamino)uracil + phosphate <=> 5-amino-6-(5-phospho-D-ribitylamino)uracil + H2O  (intracellular)
   KEGG R07280

6. FMNH2:NADP+ oxidoreductase, EC 1.5.1.-, 1.5.1.29, 1.5.1.38, 1.5.1.39
   2 H(+) + flavin mononucleotide + NADPH <=> FMNH2 + NADP(+)  (intracellular)
   Genes: CDHC03_1358
   KEGG R05706

7. FMNH2:NAD+ oxidoreductase, EC 1.5.1.-, 1.5.1.29, 1.5.1.39, 1.5.1.41, 1.5.1.42
   2 H(+) + NADH(2-) + flavin mononucleotide <=> FMNH2 + NAD(+)  (intracellular)
   Genes: CDHC03_1358
   KEGG R05705

8. D-ribulose 5-phosphate formate-lyase (L-3,4-dihydroxybutan-2-one 4-phosphate-forming), EC 4.1.99.12
   H(+) + 1-deoxy-L-glycero-tetrulose 4-phosphate + formate <=> D-ribulose 5-phosphate(2-)  (intracellular)
   Genes: CDHC03_1220 or MetaCyc_GH8A_1255_MONOMER
   KEGG R07281

9. ATP:riboflavin 5'-phosphotransferase, EC 2.7.1.26
   H(+) + flavin mononucleotide + ADP <=> riboflavin + ATP  (intracellular)
   Genes: CDHC03_1391 or MetaCyc_GH8A_1428_MONOMER
   KEGG R00549

10. 6,7-Dimethyl-8-(1-D-ribityl)lumazine:6,7-dimethyl-8-(1-D-ribityl)lumazine 2,3-butanediyltransferase, EC 2.5.1.9
   H(+) + riboflavin + 5-amino-6-(D-ribitylamino)uracil <=> H(+) + 2 6,7-dimethyl-8-(1-D-ribityl)lumazine  (intracellular)
   Genes: CDHC03_1221 or MetaCyc_GH8A_1256_MONOMER
   KEGG R00066

11. 5-amino-6-(D-ribitylamino)uracil butanedionetransferase, EC 2.5.1.78, 2.5.1.9
   H(+) + 6,7-dimethyl-8-(1-D-ribityl)lumazine + 2 H2O + phosphate <=> H(+) + 1-deoxy-L-glycero-tetrulose 4-phosphate + 5-amino-6-(D-ribitylamino)uracil  (intracellular)
   Genes: CDHC03_1219 or MetaCyc_GH8A_1254_MONOMER
   KEGG R04457

12. CTP:riboflavin 5'-phosphotransferase, EC 2.7.1.161
   H(+) + CDP + flavin mononucleotide <=> riboflavin + CTP(3-)  (intracellular)
   Genes: CDHC03_1391
   KEGG R08574

Genes: CDHC03_1220, MetaCyc_GH8A_1255_MONOMER, CDHC03_1391, MetaCyc_GH8A_1428_MONOMER, CDHC03_1222, MetaCyc_GH8A_1257_MONOMER, CDHC03_1219, MetaCyc_GH8A_1254_MONOMER, CDHC03_1221, MetaCyc_GH8A_1256_MONOMER, CDHC03_1358

Subsystem: Riboflavin metabolism